One subsystem of Model Exported from COBRA Toolbox (emilpaulitz/PCM), a genome-scale metabolic model of an organism or community that the file does not name: 27 reactions and 11 genes.

1. phytyl-diphosphate:homogentisate phytyltransferase (decarboxylating), EC 2.5.1.115
   Homogentisate + [PR010401] Phytyl_diphosphate + 5.83112 prot_Q8VWJ1 => Diphosphate, Pyrophosphate + 2-Methyl-6-phytylquinol + CO2, carbon dioxide  (chloroplast)
   Genes: At2g18950
   Note: Imported from aragem model, gpr from Uniprot

2. S-adenosyl-L-methionine:2-methyl-6-phytyl-1,4-benzoquinol C3-methyltransferase, EC 2.1.1.295
   2-Methyl-6-phytylquinol + S-Adenosylmethionine + 0.150496 prot_Q9LY74 => H+, proton + 2,3-Dimethyl-5-phytylquinol + Adenosylhomocysteine  (chloroplast)
   Genes: At3g63410

3. chorismate hydroxymutase, EC 5.4.4.2
   2 H+, proton + Chorismate + 2.85024 prot_Q9M9V6 => Isochorismate  (chloroplast)
   Genes: At1g18870

4. chorismate hydroxymutase (reversible), EC 5.4.4.2
   Isochorismate + 9.62747 prot_Q9M9V6 => 2 H+, proton + Chorismate  (chloroplast)
   Genes: At1g18870

5. chorismate hydroxymutase, EC 5.4.4.2
   2 H+, proton + Chorismate + 2.85887 prot_Q9S7H8 => Isochorismate  (chloroplast)
   Genes: At1g74710

6. chorismate hydroxymutase (reversible), EC 5.4.4.2
   Isochorismate + 9.65664 prot_Q9S7H8 => 2 H+, proton + Chorismate  (chloroplast)
   Genes: At1g74710

7. NADH:phylloquinone oxidoreductase, EC 1.6.5.2
   NADH + H+, proton + Phylloquinone + 0.44804 prot_standard => Phylloquinol + NAD+  (chloroplast)
   Note: Evidence and GPR from Uniprot or BRENDA

8. S-adenosyl-L-methionine:2-phytyl-1,4-naphthoquinol C-methyltransferase (reversible), EC 2.1.1.329
   H+, proton + Phylloquinol + Adenosylhomocysteine + 18.3403 prot_Q3ED65 => Demethylphylloquinol + S-Adenosylmethionine  (chloroplast)
   Genes: At1g23360

9. S-adenosyl-L-methionine:2-phytyl-1,4-naphthoquinol C-methyltransferase, EC 2.1.1.329
   Demethylphylloquinol + S-Adenosylmethionine + 18.3403 prot_Q3ED65 => H+, proton + Phylloquinol + Adenosylhomocysteine  (chloroplast)
   Genes: At1g23360

10. O-succinylbenzoate:CoA ligase (AMP-forming), EC 6.2.1.26
   Adenosine 5-triphosphate + 3 H+, proton + 2-Succinylbenzoate + CoA + 6.56457 prot_Q8VYJ1 => Adenosine 5-monophosphate + Diphosphate, Pyrophosphate + 2-Succinylbenzoyl-CoA  (chloroplast)
   Genes: At1g30520
   Note: Imported from aragem model, gpr from Uniprot

11. 4-(2-carboxyphenyl)-4-oxobutanoyl-CoA dehydratase (cyclizing), EC 4.1.3.36
   2-Succinylbenzoyl-CoA + 0.44804 prot_standard => H2O, water + 1,4-Dihydroxy-2-naphthoyl-CoA  (chloroplast)
   Note: Evidence and GPR from Uniprot or BRENDA

12. S-adenosyl-L-methionine:2-methyl-6-phytyl-1,4-benzoquinol C3-methyltransferase (reversible), EC 2.1.1.295
   H+, proton + 2,3-Dimethyl-5-phytylquinol + Adenosylhomocysteine + 0.194986 prot_Q9LY74 => 2-Methyl-6-phytylquinol + S-Adenosylmethionine  (chloroplast)
   Genes: At3g63410

13. delta-tocopherol lyase (decyclizing), EC 5.5.1.24
   2-Methyl-6-phytylquinol + 0.625611 prot_Q94FY7 => delta-Tocopherol  (chloroplast)
   Genes: At4g32770

14. delta-tocopherol lyase (decyclizing) (reversible), EC 5.5.1.24
   delta-Tocopherol + 0.754851 prot_Q94FY7 => 2-Methyl-6-phytylquinol  (chloroplast)
   Genes: At4g32770

15. S-adenosyl-L-methionine:delta-tocopherol 5-O-methyltransferase, EC 2.1.1.95
   delta-Tocopherol + S-Adenosylmethionine + 352546 prot_Q9ZSK1 => H+, proton + beta-Tocopherol + Adenosylhomocysteine  (chloroplast)
   Genes: At1g64970
   Note: Imported from aragem model, gpr from Uniprot

16. 2-succinyl-5-enolpyruvyl-6-hydroxy-3-cyclohexene-1-carboxylate synthase, EC 2.2.1.9
   alpha-Ketoglutarate, 2-Oxoglutarate + 2 H+, proton + Isochorismate + 1056.57 prot_Q15KI9 => 2-Succinyl-5-enolpyruvyl-6-hydroxy-3-cyclohexene-1-carboxylate + CO2, carbon dioxide  (chloroplast)
   Genes: At1g68890/At1g68900
   Note: Imported from aragem model, gpr from Uniprot

17. 2-succinyl-6-hydroxy-2,4-cyclohexadiene-1-carboxylate synthase, EC 4.2.99.20
   2-Succinyl-5-enolpyruvyl-6-hydroxy-3-cyclohexene-1-carboxylate + 0.316337 prot_Q15KI9 => Pyruvate + H+, proton + (1R,6R)-6-Hydroxy-2-succinylcyclohexa-2,4-diene-1-carboxylate  (chloroplast)
   Genes: At1g68890/At1g68900
   Note: Imported from aragem model, gpr from Uniprot

18. S-adenosyl-L-methionine:6-geranylgeranyl-2-methylbenzene-1,4-diol C3-methyltransferase (reversible), EC 2.1.1.295
   H+, proton + 6-Geranylgeranyl-2,3-dimethylbenzene-1,4-diol + Adenosylhomocysteine + 0.136487 prot_Q9LY74 => 6-Geranylgeranyl-2-methylbenzene-1,4-diol + S-Adenosylmethionine  (chloroplast)
   Genes: At3g63410

19. S-adenosyl-L-methionine:6-geranylgeranyl-2-methylbenzene-1,4-diol C3-methyltransferase, EC 2.1.1.295
   6-Geranylgeranyl-2-methylbenzene-1,4-diol + S-Adenosylmethionine + 0.150496 prot_Q9LY74 => H+, proton + 6-Geranylgeranyl-2,3-dimethylbenzene-1,4-diol + Adenosylhomocysteine  (chloroplast)
   Genes: At3g63410

20. NADPH:demethylphylloquinone oxidoreductase, EC 1.6.5.12
   NADPH + H+, proton + 2-Phytyl-1,4-naphthoquinone + 1.78686 prot_Q8GXR9 => NADP+ + Demethylphylloquinol  (chloroplast)
   Genes: At5g08740

21. NADPH:demethylphylloquinone oxidoreductase (reversible), EC 1.6.5.12
   NADP+ + Demethylphylloquinol + 3.08091 prot_Q8GXR9 => NADPH + H+, proton + 2-Phytyl-1,4-naphthoquinone  (chloroplast)
   Genes: At5g08740

22. S-adenosyl-L-methionine:gamma-tocopherol 5-O-methyltransferase, EC 2.1.1.95
   gamma-Tocopherol + S-Adenosylmethionine + 35254.6 prot_Q9ZSK1 => H+, proton + alpha-Tocopherol + Adenosylhomocysteine  (chloroplast)
   Genes: At1g64970
   Note: Imported from aragem model, gpr from Uniprot

23. (1R,6R)-6-hydroxy-2-succinylcyclohexa-2,4-diene-1-carboxylate hydrolyase (2-succinylbenzoate-forming), EC 4.2.1.113
   (1R,6R)-6-Hydroxy-2-succinylcyclohexa-2,4-diene-1-carboxylate + 0.433019 prot_Q15KI9 => H2O, water + 2-Succinylbenzoate  (chloroplast)
   Genes: At1g68890/At1g68900
   Note: Imported from aragem model, gpr from Uniprot

24. gamma-tocopherol lyase (decyclizing), EC 5.5.1.24
   2,3-Dimethyl-5-phytylquinol + 0.506237 prot_Q94FY7 => gamma-Tocopherol  (chloroplast)
   Genes: At4g32770

25. gamma-tocopherol lyase (decyclizing) (reversible), EC 5.5.1.24
   gamma-Tocopherol + 0.677927 prot_Q94FY7 => 2,3-Dimethyl-5-phytylquinol  (chloroplast)
   Genes: At4g32770

26. geranylgeranyl-diphosphate:homogentisate geranylgeranyltransferase, EC 2.5.1.116
   Geranylgeranyl_diphosphate + Homogentisate + 0.44804 prot_standard => Diphosphate, Pyrophosphate + 6-Geranylgeranyl-2-methylbenzene-1,4-diol + CO2, carbon dioxide  (chloroplast)
   Note: Imported from aragem model, gpr from Uniprot

27. phytyl-diphosphate:2-carboxy-1,4-naphthoquinone phytyltransferase, EC 2.5.1.130
   [PR010401] Phytyl_diphosphate + 2-Carboxy-1,4-naphthoquinone + 0.865382 prot_Q0WUA3 => Diphosphate, Pyrophosphate + 2-Phytyl-1,4-naphthoquinone + CO2, carbon dioxide  (chloroplast)
   Genes: At1g60600
   Note: Evidence and GPR from Uniprot or BRENDA

Subsystem: Ubiquinone and other terpenoid-quinone biosynthesis